Histidine metabolism in Corynebacterium massiliense DSM 45435
Subsystem of 1121364.3 (emmamglass/ProbioticsAndWomensHealth), a genome-scale metabolic model of Corynebacterium massiliense DSM 45435. It holds 9 reactions and 10 genes.
The model file names no subsystems; reactions are grouped by the subsystem or pathway that their identifiers have in BiGG, VMH, KEGG or MetaCyc, so a group may be only a fragment of its pathway.
Gene identifiers with a prefix, such as ckp:ckrop_1443, appear to be sequence matches in KEGG and can belong to other species.

1. HISTIDPHOS-RXN, EC 3.1.3.15
   L-histidinol-phosphate + H2O -> L-Histidinol + Phosphate  (cytosol)
   Genes: ckp:ckrop_1443 or csta:CSTAT_09735

2. 4-imidazolone-5-propanoate amidohydrolase, EC 3.5.2.7
   4-Imidazolone-5-propanoate + H2O -> N-Formimino-L-glutamate  (cytosol)
   Genes: cii:CIMIT_09840

3. L-Histidine Ammonia-Lyase (Urocanate-Forming), EC 4.3.1.3
   L-Histidine -> Urocanate + NH3  (cytosol)
   Genes: cstr:CBE89_08440 or csan:E3227_04685

4. 4,5-Dihydro-4-oxo-5-imidazolepropanoate hydro-lyase, EC 4.2.1.49
   4-Imidazolone-5-propanoate <-> H2O + Urocanate  (cytosol)
   Genes: car:cauri_1025

5. Phosphoribosyl-Atp Pyrophosphatase, EC 3.6.1.31
   Phosphoribosyl-ATP + H2O -> Phosphoribosyl-AMP + PPi + 2 H+  (cytosol)
   Genes: vff:VITFI_CDS0187

6. 1-(5-phospho-D-ribosyl)-AMP 1,6-hydrolase, EC 3.5.4.19
   H2O + Phosphoribosyl-AMP <-> phosphoribosylformiminoaicar-phosphate  (cytosol)
   Genes: vff:VITFI_CDS0187

7. 1-(5-Phosphoribosyl)-5-[(5-Phosphoribosylamino)Methylideneamino]Imidazole-4-Carboxamide Ketol-Isomerase, EC 5.3.1.16
   phosphoribosylformiminoaicar-phosphate <-> phosphoribulosylformimino-AICAR-phosphate  (cytosol)
   Genes: salq:SYNTR_0226

8. GLUTAMIDOTRANS-RXN, EC 2.4.2.-, 4.1.3.-, 4.3.2.10
   phosphoribulosylformimino-AICAR-phosphate + L-Glutamine -> D-erythro-imidazol-glycerol-phosphate + L-Glutamate + H+ + AICAR  (cytosol)
   Genes: ccj:UL81_07585

9. N-Formimino-L-glutamate formiminohydrolase, EC 3.5.3.8
   Formamide + L-Glutamate -> N-Formimino-L-glutamate + H2O  (cytosol)
   Genes: cee:CENDO_04575

Genes: ckp:ckrop_1443, csta:CSTAT_09735, ccj:UL81_07585, cii:CIMIT_09840, cstr:CBE89_08440, csan:E3227_04685, cee:CENDO_04575, car:cauri_1025, vff:VITFI_CDS0187, salq:SYNTR_0226